anteiso-branched-chain fatty acid biosynthesis in an organism or community that the file does not name
Subsystem of filtered-Reactions.tbl (DriesClose/Validation-PaRMMoSaHN), a genome-scale metabolic model of an organism or community that the file does not name. It holds 35 reactions and 6 genes.

reaction | equation | compartment | EC | gene rule | PMID
L-Leucine:2-oxoglutarate aminotransferase | 2-Oxoglutarate + L-Leucine <-> L-Glutamate + 4MOP | cytosol | 2.6.1.42 | HFBJIN_05660 | -
L-Valine:2-oxoglutarate aminotransferase | 2-Oxoglutarate + L-Valine <-> L-Glutamate + 3-Methyl-2-oxobutanoate | cytosol | 2.6.1.42 | HFBJIN_05660 | -
L-Isoleucine:2-oxoglutarate aminotransferase | 2-Oxoglutarate + L-Isoleucine <-> L-Glutamate + 3MOP | cytosol | 2.6.1.42 | HFBJIN_05660 | -
(S)-3-methyl-2-oxopentanoate:NAD+ 2-oxidoreductase (CoA-methylbutanoylating) | NAD + CoA + 3MOP -> CO2 + NADH + 2-Methylbutyryl-CoA | cytosol | 1.2.1.25 | - | -
3-methyl-2-oxobutanoate:NAD+ oxidoreductase (CoA-mehtylpropanoylating) | NAD + CoA + 3-Methyl-2-oxobutanoate -> CO2 + NADH + Isobutyryl-CoA | cytosol | 1.2.1.25 | - | -
4-methyl-2-oxopentanoate:NAD+ oxidoreductase (CoA-mehtylpropanoylating) | NAD + CoA + 4MOP -> CO2 + NADH + Isovaleryl-CoA | cytosol | 1.2.1.25 | - | -
Butyryl-[acyl-carrier protein]:malonyl-CoA C-acyltransferase(decarboxylating, oxoacyl- and enoyl-reducing) | H+ + NADH + But-2-enoyl-[acyl-carrier protein] -> NAD + Butyryl-ACP | cytosol | 1.3.1.9 | HFBJIN_05815 or HFBJIN_05820 | -
butyryl-[acyl-carrier protein]:malonyl-[acyl-carrier-protein] C-acyltransferase (decarboxylating) | H+ + Butyryl-ACP + Malonyl-acyl-carrierprotein- -> CO2 + 3-Oxohexanoyl-[acp] + ACP | cytosol | 2.3.1.179, 2.3.1.41 | HFBJIN_05810 or HFBJIN_05820 or HFBJIN_05830 or HFBJIN_20365 | -
Tetradecanoyl-[acyl-carrier protein]:malonyl-CoA C-acyltransferase(decarboxylating, oxoacyl- and enoyl-reducing) | H+ + NADH + (2E)-Tetradecenoyl-[acp] -> NAD + Myristoyl-ACP | cytosol | 1.3.1.9 | HFBJIN_05815 or HFBJIN_05820 | -
Tetradecanoyl-[acyl-carrier protein]:malonyl-[acyl-carrier-protein] C-acyltransferase (decarboxylating) | H+ + Myristoyl-ACP + Malonyl-acyl-carrierprotein- -> CO2 + 3-oxohexadecanoyl-acp + ACP | cytosol | 2.3.1.179, 2.3.1.41 | HFBJIN_05810 or HFBJIN_05820 or HFBJIN_05830 or HFBJIN_20365 | -
Dodecanoyl-[acyl-carrier protein]:malonyl-CoA C-acyltransferase(decarboxylating, oxoacyl- and enoyl-reducing) | H+ + NADH + (2E)-Dodecenoyl-[acp] -> NAD + Dodecanoyl-ACP | cytosol | 1.3.1.9 | HFBJIN_05815 or HFBJIN_05820 | -
dodecanoyl-[acyl-carrier-protein]:malonyl-[acyl-carrier-protein] C-acyltransferase (decarboxylating) | H+ + Dodecanoyl-ACP + Malonyl-acyl-carrierprotein- -> CO2 + 3-oxotetradecanoyl-acp + ACP | cytosol | 2.3.1.179, 2.3.1.41 | HFBJIN_05810 or HFBJIN_05820 or HFBJIN_05830 or HFBJIN_20365 | -
Octanoyl-[acyl-carrier protein]:malonyl-CoA C-acyltransferase(decarboxylating, oxoacyl- and enoyl-reducing) | H+ + NADH + (2E)-Octenoyl-[acp] -> NAD + Octanoyl-ACP | cytosol | 1.3.1.9 | HFBJIN_05815 or HFBJIN_05820 | -
Octanoyl-[acyl-carrier protein]:malonyl-[acyl-carrier-protein] C-acyltransferase (decarboxylating) | H+ + Octanoyl-ACP + Malonyl-acyl-carrierprotein- -> CO2 + 3-oxodecanoyl-acp + ACP | cytosol | 2.3.1.179, 2.3.1.41 | HFBJIN_05810 or HFBJIN_05820 or HFBJIN_05830 or HFBJIN_20365 | -
Hexanoyl-[acyl-carrier protein]:malonyl-CoA C-acyltransferase(decarboxylating, oxoacyl- and enoyl-reducing) | H+ + NADH + (2E)-Hexenoyl-[acp] -> NAD + Hexanoyl-ACP | cytosol | 1.3.1.9 | HFBJIN_05815 or HFBJIN_05820 | -
hexanoyl-[acyl-carrier protein]:malonyl-[acyl-carrier-protein] C-acyltransferase (decarboxylating) | H+ + Hexanoyl-ACP + Malonyl-acyl-carrierprotein- -> CO2 + 3-oxooctanoyl-acp + ACP | cytosol | 2.3.1.179, 2.3.1.41 | HFBJIN_05810 or HFBJIN_05820 or HFBJIN_05830 or HFBJIN_20365 | -
Decanoyl-[acyl-carrier protein]:malonyl-CoA C-acyltransferase(decarboxylating, oxoacyl- and enoyl-reducing) | H+ + NADH + (2E)-Decenoyl-[acp] -> NAD + Decanoyl-ACP | cytosol | 1.3.1.9 | HFBJIN_05815 or HFBJIN_05820 | -
Decanoyl-[acyl-carrier protein]:malonyl-[acyl-carrier-protein] C-acyltransferase (decarboxylating) | H+ + Decanoyl-ACP + Malonyl-acyl-carrierprotein- -> CO2 + 3-oxododecanoyl-acp + ACP | cytosol | 2.3.1.179, 2.3.1.41 | HFBJIN_05810 or HFBJIN_05820 or HFBJIN_05830 or HFBJIN_20365 | -
Hexadecanoyl-[acyl-carrier protein]:malonyl-CoA C-acyltransferase(decarboxylating, oxoacyl- and enoyl-reducing) | H+ + NADH + (2E)-Hexadecenoyl-[acp] -> NAD + hexadecanoyl-acp | cytosol | 1.3.1.9 | HFBJIN_05815 or HFBJIN_05820 | -
Acyl-[acyl-carrier-protein]:malonyl-[acyl-carrier-protein] C-acyltransferase (decarboxylating) | H+ + Malonyl-acyl-carrierprotein- + Acetyl-ACP -> CO2 + Acetoacetyl-ACP + ACP | cytosol | 2.3.1.179, 2.3.1.41 | HFBJIN_05810 or HFBJIN_05820 or HFBJIN_05830 or HFBJIN_20365 | -
Tetradecanoyl-[acyl-carrier protein]:malonyl-CoA C-acyltransferase(decarboxylating, oxoacyl- and enoyl-reducing and thioester-hydrolysing) | H+ + NADPH + (2E)-Tetradecenoyl-[acp] -> NADP + Myristoyl-ACP | cytosol | 2.3.1.86, 2.3.1.85 | HFBJIN_05820 | -
Octanoyl-[acyl-carrier protein]:malonyl-CoA C-acyltransferase(decarboxylating, oxoacyl- and enoyl-reducing and thioester-hydrolysing) | H+ + NADPH + (2E)-Octenoyl-[acp] -> NADP + Octanoyl-ACP | cytosol | 2.3.1.86, 2.3.1.85 | HFBJIN_05815 or HFBJIN_05820 | -
Hexadecanoyl-[acyl-carrier protein:malonyl-CoA C-acyltransferase(decarboxylating, oxoacyl- and enoyl-reducing and thioester-hydrolysing) | H+ + NADPH + (2E)-Hexadecenoyl-[acp] -> NADP + hexadecanoyl-acp | cytosol | 2.3.1.86, 2.3.1.85 | HFBJIN_05820 | -
Dodecanoyl-[acyl-carrier protein]: malonyl-CoA C-acyltransferase(decarboxylating, oxoacyl- and enoyl-reducing and thioester-hydrolysing) | H+ + NADPH + (2E)-Dodecenoyl-[acp] -> NADP + Dodecanoyl-ACP | cytosol | 2.3.1.86, 2.3.1.85 | HFBJIN_05815 or HFBJIN_05820 | -
Decanoyl-[acyl-carrier protein]:malonyl-CoA C-acyltransferase(decarboxylating, oxoacyl- and enoyl-reducing and thioester-hydrolysing) | H+ + NADPH + (2E)-Decenoyl-[acp] -> NADP + Decanoyl-ACP | cytosol | 2.3.1.86, 2.3.1.85 | HFBJIN_05820 | -
Hexanoyl-[acyl-carrier protein]:oxoacyl- and enoyl-reducing and thioester-hydrolysing) | H+ + NADPH + (2E)-Hexenoyl-[acp] -> NADP + Hexanoyl-ACP | cytosol | 2.3.1.86, 2.3.1.85 | HFBJIN_05815 or HFBJIN_05820 | -
acyl-[acyl-carrier-protein]:NAD+ oxidoreductase | H+ + NADH + trans-2,3-Dehydroacyl-[acyl-carrier protein] -> NAD + Acyl-[acyl-carrier protein] | cytosol | 1.3.1.9 | HFBJIN_05815 | -
Acyl-[acyl-carrier protein]:NADP+ oxidoreductase (A-specific) | H+ + NADPH + trans-2,3-Dehydroacyl-[acyl-carrier protein] -> NADP + Acyl-[acyl-carrier protein] | cytosol | 1.3.1.10, 1.3.1.104, 1.3.1.39 | HFBJIN_05815 | -
rxn07579 | H+ + NADH + (2E)-Octadecenoyl-[acp] -> NAD + Stearoyl-[acyl-carrier protein] | cytosol | 1.3.1.9 | HFBJIN_05815 | -
enoyl-[acyl-carrier-protein] reductase (NADH) (n-C12:1) | H+ + NADH + trans-3-cis-5-dodecenoyl-[acyl-carrier protein] <-> NAD + cis-dodec-5-enoyl-[acyl-carrier protein] | cytosol | 1.3.1.9 | HFBJIN_05815 | -
enoyl-[acyl-carrier-protein] reductase (NADH) (n-C14:1) | H+ + NADH + trans-3-cis-7-myristoleoyl-[acyl-carrier protein] <-> NAD + Tetradecenoyl-ACP | cytosol | 1.3.1.9 | HFBJIN_05815 | -
trans hexadecenoyl-[acp] reductase | H+ + NADH + (2E)-Hexadecenoyl-[acp] -> NAD + Palmitoyl-ACP | cytosol | 1.3.1.9 | HFBJIN_05815 | -
trans hexadecenoyl-[acp] reductase (NADPH, B-specific) | H+ + NADPH + (2E)-Hexadecenoyl-[acp] <-> NADP + Palmitoyl-ACP | cytosol | 1.3.1.10, 1.3.1.104, 1.3.1.39 | HFBJIN_05815 | -
enoyl-[acyl-carrier-protein] reductase (NADH) (n-C16:1) | H+ + NADH + trans-3-cis-9-palmitoleoyl-[acyl-carrier protein] <-> NAD + Hexadecenoyl-ACP | cytosol | 1.3.1.9 | HFBJIN_05815 | -
enoyl-[acyl-carrier-protein] reductase (NADH) (n-C18:1) | H+ + NADH + trans-3-cis-11-vacceoyl-[acyl-carrier protein] <-> NAD + Octadecenoyl-ACP | cytosol | 1.3.1.9 | HFBJIN_05815 | -

Genes: HFBJIN_05660, HFBJIN_05815, HFBJIN_05820, HFBJIN_05810, HFBJIN_05830, HFBJIN_20365